Anaplerotic Reactions in an organism or community that the file does not name
Subsystem of 166 (SBRG/bigg_models), a genome-scale metabolic model of an organism or community that the file does not name. It holds 8 reactions and 10 genes.

1. Isocitrate lyase (ICL), EC 4.1.3.1
   Isocitrate -> Glyoxylate + Succinate  (cytosol)
   Genes: UM146_20135

2. Malate synthase (MALS), EC 2.3.3.9
   Glyoxylate + H2O + Acetyl-CoA -> H+ + L-Malate + Coenzyme A  (cytosol)
   Genes: UM146_20130 or UM146_01520

3. Malic enzyme (NAD) (ME1), EC 1.1.1.38, 1.1.1.39
   Nicotinamide adenine dinucleotide + L-Malate -> Pyruvate + Nicotinamide adenine dinucleotide - reduced + CO2  (cytosol)
   Genes: UM146_09635

4. Malic enzyme (NADP) (ME2), EC 1.1.1.40
   L-Malate + Nicotinamide adenine dinucleotide phosphate -> Pyruvate + Nicotinamide adenine dinucleotide phosphate - reduced + CO2  (cytosol)
   Genes: UM146_04360

5. Inorganic diphosphatase (PPA), EC 3.6.1.1
   H2O + Diphosphate -> H+ + 2 Phosphate  (cytosol)
   Genes: UM146_02835 or UM146_21395 or UM146_04215

6. Inorganic triphosphatase (PPA2), EC 3.6.1.25
   H2O + Inorganic triphosphate -> H+ + Diphosphate + Phosphate  (cytosol)
   Genes: UM146_04215 or UM146_02835

7. Phosphoenolpyruvate carboxylase (PPC), EC 4.1.1.31
   Phosphoenolpyruvate + H2O + CO2 -> H+ + Oxaloacetate + Phosphate  (cytosol)
   Genes: UM146_20035

8. Phosphoenolpyruvate carboxykinase (PPCK), EC 4.1.1.49
   Oxaloacetate + ATP -> Phosphoenolpyruvate + CO2 + ADP  (cytosol)
   Genes: UM146_17070

Genes: UM146_20135, UM146_20130, UM146_01520, UM146_09635, UM146_04360, UM146_02835, UM146_21395, UM146_04215, UM146_20035, UM146_17070